Organism: Bos taurus
Category: Metabolic

Description:
A triglyceride (TG, triacylglycerol, TAG, or triacylglyceride) is an ester derived from glycerol and three fatty acids. Triglycerides are the main constituents of body fat in humans and other animals, as well as vegetable fat. They are also present in the blood to enable the bidirectional transference of adipose fat and blood glucose from the liver, and are a major component of human skin oils (Wikipedia). De novo biosynthesis of triglycerides is also known as the phosphatidic acid pathway, and it is mainly associated with the liver and adipose tissue. All membrane-localized enzymes are coloured dark green in the image. First, dihydroxyacetone phosphate (or glycerone phosphate) from glycolysis is used by the cytosolic enzyme glycerol-3-phosphate dehydrogenase [NAD(+)] to synthesize sn-glycerol 3-phosphate. Second, the mitochondrial outer membrane enzyme glycerol-3-phosphate acyltransferase esterifies an acyl-group to the sn-1 position of sn-glycerol 3-phosphate to form 1-acyl-sn-glycerol 3-phosphate (lysophosphatidic acid or LPA). The next three steps are localized to the endoplasmic reticulum membrane. The enzyme 1-acyl-sn-glycerol-3-phosphate acyltransferase converts LPA into phosphatidic acid (1,2-diacyl-sn-glycerol 3-phosphate) by esterifying an acyl-group to the sn-2 position of the glycerol backbone. Next, magnesium-dependent phosphatidate phosphatase catalyzes the conversion of phosphatidic acid into diacylglycerol. Last, the enzyme diacylglycerol O-acyltransferase synthesizes triacylglycerol from diacylglycerol and a fatty acyl-CoA.

Steps:
1. NADH + Dihydroxyacetone phosphate + Hydrogen Ion => NAD + Glycerol 3-phosphate; catalyst: Glycerol-3-phosphate dehydrogenase [NAD(+)], cytoplasmic (GPD1)
2. Myristoleoyl-CoA + Glycerol 3-phosphate => Coenzyme A + LPA(14:1(9Z)/0:0); catalyst: Dihydroxyacetone phosphate acyltransferase (GNPAT)
3. Transport: LPA(14:1(9Z)/0:0) [Mitochondrial Outer Membrane] => LPA(14:1(9Z)/0:0) [Endoplasmic Reticulum Membrane]
4. gamma-Linolenoyl-CoA + LPA(14:1(9Z)/0:0) => Coenzyme A + PA(14:1(9Z)/18:3(6Z,9Z,12Z)); catalyst: 1-acyl-sn-glycerol-3-phosphate acyltransferase alpha (AGPAT1)
5. Water + PA(14:1(9Z)/18:3(6Z,9Z,12Z)) => DG(14:1(9Z)/18:3(6Z,9Z,12Z)/0:0) + Phosphate; catalyst: Lipin 1 (LPIN1)
6. Nervonoyl-CoA + DG(14:1(9Z)/18:3(6Z,9Z,12Z)/0:0) => Coenzyme A + TG(14:1(9Z)/18:3(6Z,9Z,12Z)/24:1(15Z)); catalyst: Diacylglycerol O-acyltransferase 1 (DGAT1)

Linked pathways:
Glycolysis via Dihydroxyacetone phosphate

Proteins:
Glycerol-3-phosphate dehydrogenase [NAD(+)], cytoplasmic (GPD1, Q5EA88); Dihydroxyacetone phosphate acyltransferase (GNPAT, A4IF87); Lipin 1 (LPIN1, E1BPE8); Diacylglycerol O-acyltransferase 1 (DGAT1, Q8MK44); 1-acyl-sn-glycerol-3-phosphate acyltransferase alpha (AGPAT1, Q95JH2)

Metabolites:
Coenzyme A; DG(14:1(9Z)/18:3(6Z,9Z,12Z)/0:0); Dihydroxyacetone phosphate; Glycerol 3-phosphate; Hydrogen Ion; LPA(14:1(9Z)/0:0); Myristoleoyl-CoA; NAD; NADH; Nervonoyl-CoA; PA(14:1(9Z)/18:3(6Z,9Z,12Z)); Phosphate; TG(14:1(9Z)/18:3(6Z,9Z,12Z)/24:1(15Z)); Water; gamma-Linolenoyl-CoA

Pathway: De Novo Triacylglycerol Biosynthesis TG(14:1(9Z)/18:3(6Z,9Z,12Z)/24:1(15Z)) (SMP0073302, PW074318)